Path2Models BMID000000141309: genome-scale metabolic model of Escherichia coli O157:H7 str. Sakai
Generated automatically from KEGG and MetaCyc with the SuBliMinaL Toolbox for the Path2Models project (PMID 24180668). The file also holds 2210 placeholder transport steps without genes, one for each metabolite, which are not listed.

The model has 2356 reactions, 4355 metabolites and 2088 genes. Metabolites by compartment: intracellular 2161, extracellular 2161, biomass 33.
The model assigns no subsystems; reactions are grouped by the KEGG pathway of their KEGG reaction, so a group may be only a fragment of its pathway. Arrows are two-way because the pipeline did not curate directions.

Subsystems (reactions, genes):
- Reactions with no subsystem: 958, 770
- Purine metabolism: 112, 164
- Pyrimidine metabolism: 95, 98
- Arginine and proline metabolism: 60, 97
- Glycolysis / Gluconeogenesis: 48, 97
- Amino sugar and nucleotide sugar metabolism: 46, 80
- Fatty acid biosynthesis: 44, 16
- Pyruvate metabolism: 43, 88
- Glyoxylate and dicarboxylate metabolism: 39, 69
- Cysteine and methionine metabolism: 39, 46
- Glycine, serine and threonine metabolism: 37, 65
- Fructose and mannose metabolism: 35, 76
- Fatty acid degradation: 35, 21
- Starch and sucrose metabolism: 34, 46
- Phenylalanine, tyrosine and tryptophan biosynthesis: 34, 43
- Porphyrin and chlorophyll metabolism: 34, 45
- Pentose phosphate pathway: 33, 64
- Alanine, aspartate and glutamate metabolism: 32, 66
- Methane metabolism: 31, 81
- Galactose metabolism: 31, 46
- Carbon fixation pathways in prokaryotes: 30, 79
- Glycerophospholipid metabolism: 30, 52
- Ubiquinone and other terpenoid-quinone biosynthesis: 29, 37
- Folate biosynthesis: 29, 30
- Nicotinate and nicotinamide metabolism: 26, 36
- Citrate cycle (TCA cycle): 25, 51
- Fatty acid elongation: 25, 13
- One carbon pool by folate: 25, 24
- Butanoate metabolism: 24, 49
- Pantothenate and CoA biosynthesis: 24, 49
- Valine, leucine and isoleucine biosynthesis: 24, 34
- Phenylalanine metabolism: 24, 42
- Pentose and glucuronate interconversions: 23, 35
- Aminoacyl-tRNA biosynthesis: 23, 51
- Glutathione metabolism: 22, 30
- Nitrogen metabolism: 22, 44
- Propanoate metabolism: 21, 38
- Lipopolysaccharide biosynthesis: 21, 29
- Carbon fixation in photosynthetic organisms: 20, 46
- Valine, leucine and isoleucine degradation: 19, 16
- Biotin metabolism: 19, 21
- Vitamin B6 metabolism: 18, 17
- Terpenoid backbone biosynthesis: 16, 28
- Sulfur metabolism: 16, 27
- Lysine biosynthesis: 16, 25
- Benzoate degradation: 14, 20
- Peptidoglycan biosynthesis: 14, 23
- Selenocompound metabolism: 14, 24
- Thiamine metabolism: 14, 16
- Riboflavin metabolism: 13, 18
- Ascorbate and aldarate metabolism: 12, 25
- Glycerolipid metabolism: 12, 27
- Tryptophan metabolism: 11, 13
- Aminobenzoate degradation: 11, 11
- beta-Alanine metabolism: 11, 19
- Biosynthesis of unsaturated fatty acids: 10, 17
- Cyanoamino acid metabolism: 10, 14
- Tyrosine metabolism: 10, 21
- Histidine metabolism: 10, 16
- Chlorocyclohexane and chlorobenzene degradation: 10, 4
- C5-Branched dibasic acid metabolism: 9, 22
- Dioxin degradation: 9, 15
- alpha-Linolenic acid metabolism: 9, 8
- Taurine and hypotaurine metabolism: 8, 16
- Lysine degradation: 7, 10
- D-Glutamine and D-glutamate metabolism: 7, 21
- Xylene degradation: 7, 13
- Inositol phosphate metabolism: 6, 6
- Phosphonate and phosphinate metabolism: 6, 9
- Streptomycin biosynthesis: 6, 8
- Naphthalene degradation: 6, 6
- Lipoic acid metabolism: 6, 3
- Steroid degradation: 6, 1
- Tropane, piperidine and pyridine alkaloid biosynthesis: 5, 9
- Bisphenol degradation: 5, 2
- Geraniol degradation: 4, 4
- Ether lipid metabolism: 4, 1
- Arachidonic acid metabolism: 4, 4
- Sphingolipid metabolism: 4, 3
- Toluene degradation: 4, 5
- Chloroalkane and chloroalkene degradation: 4, 6
- Nitrotoluene degradation: 4, 7
- Limonene and pinene degradation: 4, 3
- Phenylpropanoid biosynthesis: 4, 2
- Biosynthesis of siderophore group nonribosomal peptides: 3, 8
- Glucosinolate biosynthesis: 3, 4
- Butirosin and neomycin biosynthesis: 3, 5
- Polycyclic aromatic hydrocarbon degradation: 3, 3
- Retinol metabolism: 3, 3
- Styrene degradation: 3, 4
- Novobiocin biosynthesis: 2, 7
- Isoquinoline alkaloid biosynthesis: 2, 5
- Fluorobenzoate degradation: 2, 2
- D-Alanine metabolism: 2, 8
- Polyketide sugar unit biosynthesis: 2, 4
- Ethylbenzene degradation: 2, 4
- Caprolactam degradation: 2, 4
- Synthesis and degradation of ketone bodies: 1, 1
- Atrazine degradation: 1, 6
- Benzoxazinoid biosynthesis: 1, 3
- Biosynthesis of vancomycin group antibiotics: 1, 2
- Tetracycline biosynthesis: 1, 4
- Aflatoxin biosynthesis: 1, 4
- Biosynthesis of type II polyketide products: 1, 2
- Linoleic acid metabolism: 1, 1
- Zeatin biosynthesis: 1, 1
- Penicillin and cephalosporin biosynthesis: 1, 1
- Stilbenoid, diarylheptanoid and gingerol biosynthesis: 1, 1
- Biosynthesis of ansamycins: 1, 2
- Primary bile acid biosynthesis: 1, 0

Biomass reaction BIOMASS_REACTION: glycine + L-tyrosine zwitterion + L-aspartate(1-) + L-lysinium(1+) + L-threonine zwitterion + L-isoleucine zwitterion + L-leucine zwitterion + L-valine zwitterion + L-argininium(1+) + L-asparagine zwitterion + glutamate(1-) + L-glutamine zwitterion + L-proline + L-histidine zwitterion + L-alanine zwitterion + L-serine + L-cysteine zwitterion + L-methionine zwitterion + L-phenylalanine + L-tryptophan zwitterion + AMP + GMP(3-) + CMP + UMP(2-) + dAMP + dGMP(2-) + dCMP(2-) + dTMP + glycogen + ATP => ADP + phosphate + biomass